Phosphonate and phosphinate metabolism in Selenomonas artemidis (metagenomic species pangenome msp_0603c)
Subsystem of Gut microbiome atlas model msp_0603c, a genome-scale metabolic model of Selenomonas artemidis (metagenomic species pangenome msp_0603c). It holds 3 reactions.
The model file names no subsystems; reactions are grouped by the subsystem or pathway that their identifiers have in BiGG, VMH, KEGG or MetaCyc, so a group may be only a fragment of its pathway.

- Phosphoenolpyruvate → H+ + 3-Phosphonopyruvate in the cytosol. Phosphoenolpyruvate 2,3-phosphonomutase (EC 5.4.2.9), no gene assigned.
- H+ + 3-Phosphonopyruvate → CO2 + Phosphonoacetaldehyde in the cytosol. 3-phosphonopyruvate carboxy-lyase (EC 4.1.1.82), no gene assigned.
- Pyruvate + Ciliatine ⇌ L-Alanine + Phosphonoacetaldehyde in the cytosol. (2-Aminoethyl)phosphonate:pyruvate aminotransferase (EC 2.6.1.37), no gene assigned.